Cardiolipin Biosynthesis CL(18:0/22:6(4Z,7Z,10Z,13Z,16Z,19Z)/16:0/20:2(11Z,14Z)) (SMP0213645)

Organism: Homo sapiens
Category: Metabolite Pathway / Metabolic

Description
Cardiolipin (CL) is an important component of the inner mitochondrial membrane where it constitutes about 20% of the total lipid composition. It is essential for the optimal function of numerous enzymes that are involved in mitochondrial energy metabolism (Wikipedia). Cardiolipin biosynthesis occurs mainly in the mitochondria, but there also exists an alternative synthesis route for CDP-diacylglycerol that takes place in the endoplasmic reticulum. This second route may supplement this pathway. All membrane-localized enzymes are coloured dark green in the image. First, dihydroxyacetone phosphate (or glycerone phosphate) from glycolysis is used by the cytosolic enzyme glycerol-3-phosphate dehydrogenase [NAD(+)] to synthesize sn-glycerol 3-phosphate. Second, the mitochondrial outer membrane enzyme glycerol-3-phosphate acyltransferase esterifies an acyl-group to the sn-1 position of sn-glycerol 3-phosphate to form 1-acyl-sn-glycerol 3-phosphate (lysophosphatidic acid or LPA). Third, the enzyme 1-acyl-sn-glycerol-3-phosphate acyltransferase converts LPA into phosphatidic acid (PA or 1,2-diacyl-sn-glycerol 3-phosphate) by esterifying an acyl-group to the sn-2 position of the glycerol backbone. PA is then transferred to the inner mitochondrial membrane to continue cardiolipin synthesis. Fourth, magnesium-dependent phosphatidate cytidylyltransferase catalyzes the conversion of PA into CDP-diacylglycerol. Fifth, CDP-diacylglycerol--glycerol-3-phosphate 3-phosphatidyltransferase synthesizes phosphatidylglycerophosphate (PGP). Sixth, phosphatidylglycerophosphatase and protein-tyrosine phosphatase dephosphorylates PGP to form phosphatidylglycerol (PG). Last, cardiolipin synthase catalyzes the synthesis of cardiolipin by transferring a phosphatidyl group from a second CDP-diacylglycerol to PG. It requires a divalent metal cation cofactor.

Proteins
Glycerol-3-phosphate dehydrogenase [NAD(+)], cytoplasmic (GPD1, P21695); 1-Acyl-sn-glycerol-3-phosphate acyltransferase epsilon (AGPAT5, Q9NUQ2); Phosphatidate cytidylyltransferase 2 (CDS2, O95674); CDP-diacylglycerol--glycerol-3-phosphate 3-phosphatidyltransferase, mitochondrial (PGS1, Q32NB8); Phosphatidylglycerophosphatase and protein-tyrosine phosphatase 1 (PTPMT1, Q8WUK0); Cardiolipin synthase (CRLS1, Q9UJA2); Glycerol-3-phosphate acyltransferase

Genes in the diagram
GPAM

Metabolites
CDP-DG(18:0/22:6(4Z,7Z,10Z,13Z,16Z,19Z)); Coenzyme A; Cytidine monophosphate; Cytidine triphosphate; Dihydroxyacetone phosphate; Docosahexaenoyl-CoA; Glycerol 3-phosphate; Heptadecanoyl-CoA; Hydrogen Ion; LysoPA(18:0/0:0); NAD; NADH; PA(18:0/22:6(4Z,7Z,10Z,13Z,16Z,19Z)); PG(16:0/16:0); PGP(18:0/22:6(4Z,7Z,10Z,13Z,16Z,19Z)); Phosphate; Pyrophosphate; Water

Reactions among these elements
1. Dihydroxyacetone phosphate + NADH => Glycerol 3-phosphate + NAD; catalyst: Glycerol-3-phosphate dehydrogenase [NAD(+)], cytoplasmic (GPD1)
2. LysoPA(18:0/0:0) + Docosahexaenoyl-CoA => PA(18:0/22:6(4Z,7Z,10Z,13Z,16Z,19Z)) + Coenzyme A; catalyst: 1-Acyl-sn-glycerol-3-phosphate acyltransferase epsilon (AGPAT5)
3. Cytidine triphosphate + PA(18:0/22:6(4Z,7Z,10Z,13Z,16Z,19Z)) => Pyrophosphate + CDP-DG(18:0/22:6(4Z,7Z,10Z,13Z,16Z,19Z)); catalyst: Phosphatidate cytidylyltransferase 2 (CDS2)
4. CDP-DG(18:0/22:6(4Z,7Z,10Z,13Z,16Z,19Z)) + Glycerol 3-phosphate => PGP(18:0/22:6(4Z,7Z,10Z,13Z,16Z,19Z)) + Cytidine monophosphate; catalyst: CDP-diacylglycerol--glycerol-3-phosphate 3-phosphatidyltransferase, mitochondrial (PGS1)

References
PMID 16678169, PMID 21173190, PMID 22409430, PMID 18238778, PMID 16460752, PMID 24549054, PMID 7772607, PMID 14702039, PMID 17974005